Lysine biosynthesis in Gardnerella vaginalis
Subsystem of 2702.473 (emmamglass/bacterialvaginosis_interactions), a genome-scale metabolic model of Gardnerella vaginalis. It holds 4 reactions and 7 genes.
The model file names no subsystems; reactions are grouped by the subsystem or pathway that their identifiers have in BiGG, VMH, KEGG or MetaCyc, so a group may be only a fragment of its pathway.
The model names genes by KEGG entries, such as sale:EPH95_01990. These are probably homologs, not this organism's own genes.

- N-acetyl-LL-2,6-diaminopimelate + 2-Oxoglutarate <-> L-2-Acetamido-6-oxopimelate + L-Glutamate in the cytosol. Acetyl-L,L-diaminopimelate aminotransferase (EC 2.6.1.-), encoded by sale:EPH95_01990.
- meso-2,6-Diaminopimelate + ATP + UDP-N-acetylmuramoyl-L-alanyl-D-glutamate -> UDP-N-acetylmuramoyl-L-alanyl-D-gamma-glutamyl-meso-2-6-diaminopimelate + ADP + Phosphate + H+ in the cytosol. Udp-N-Acetylmuramoyl-L-Alanyl-D-Glutamate:(L)-Meso-2,6-Diaminoheptanedioate Gamma-Ligase (Adp-Forming) (EC 6.3.2.13), encoded by blo:BL1356 or pacd:EGX94_09825 or mfi:DSM1535_2423.
- Ala-Ala + ATP + UDP-N-acetylmuramoyl-L-alanyl-D-gamma-glutamyl-meso-2-6-diaminopimelate <-> UDP-N-acetylmuramoyl-L-alanyl-D-glutamyl-6-carboxy-L-lysyl-D-alanyl- D-alanine + ADP + Phosphate + H+ in the cytosol. UDP-N-acetylmuramoyl-L-alanyl-D-glutamyl-meso-2,6-diaminopimeloyl-D-alanyl-D-alanine synthetase (EC 6.3.2.10, 6.3.2.15), encoded by slac:SKTS_14590 or gva:HMPREF0424_1105.
- N-Succinyl-L-2,6-diaminopimelate + H2O <-> Succinate + LL-2,6-Diaminopimelate in the cytosol. N-Succinyl-LL-2,6-diaminoheptanedioate amidohydrolase (EC 3.5.1.18), encoded by sgo:SGO_0459.